A KEGG organism pathway
Organism: Pseudomonas chlororaphis subsp. piscium (Prokaryotes > Bacteria > other Gammaproteobacteria > Pseudomonas)
Derived from the reference map by orthology, which does not show that the pathway is active here.
Only part of this genome's gene assignments is listed here. (part 7 of 9)

Further reactions:
  L-erythro-4-Hydroxyglutamate <=> L-4-Hydroxyglutamate semialdehyde. L-erythro-4-Hydroxyglutamate + NADH + H+ <=> L-4-Hydroxyglutamate semialdehyde + NAD+ + H2O (R05051, EC 1.2.1.88). Catalysed by RHH-type transcriptional regulator, proline utilization regulon repressor / proline dehydrogenase / delta 1-pyrroline-5-carboxylate dehydrogenase: C4K32_0507.
  Glyoxylate <=> Glycolate. Glycolate + Acceptor <=> Glyoxylate + Reduced acceptor (R00476, EC 1.1.99.14). Catalysed by glycolate dehydrogenase FAD-linked subunit: C4K32_2242; glycolate dehydrogenase FAD-binding subunit: C4K32_2241; glycolate dehydrogenase iron-sulfur subunit: C4K32_2240.
  Pyridoxine <=> Pyridoxine phosphate. ATP + Pyridoxine <=> ADP + Pyridoxine phosphate (R01909, EC 2.7.1.35). Catalysed by pyridoxine kinase: C4K32_6238.
  Hydroxypyruvate <=> 2-Hydroxy-3-oxopropanoate (R01394, EC 5.3.1.22). Catalysed by hydroxypyruvate isomerase: C4K32_1769.
  Glycine <=> Hydrogen cyanide. Glycine + 2 Acceptor <=> Hydrogen cyanide + CO2 + 2 Reduced acceptor (R05704, EC 1.4.99.5). Catalysed by hydrogen cyanide synthase HcnA: C4K32_2519; hydrogen cyanide synthase HcnB: C4K32_2520.
  Ammonia <=> Carbamoyl phosphate. ATP + Ammonia + HCO3- <=> ADP + Carbamoyl phosphate + H2O (R00150, EC 2.7.2.2). Catalysed by carbamate kinase: C4K32_4824.
  alpha-Aminopropiononitrile <=> Alanine. alpha-Aminopropiononitrile + 2 H2O <=> Alanine + Ammonia (R03542, EC 3.5.5.1). Catalysed by nitrilase: C4K32_2952.
  gamma-Amino-gamma-cyanobutanoate <=> Glutamate. gamma-Amino-gamma-cyanobutanoate + 2 H2O <=> Glutamate + Ammonia (R01887, EC 3.5.5.1). Catalysed by nitrilase: C4K32_2952.
  Oxaloacetate <=> Pyruvate. Oxaloacetate <=> Pyruvate + CO2 (R00217, EC 4.1.1.112). Catalysed by oxaloacetate decarboxylase: C4K32_2406.
  Acetate <=> Acetyl-CoA. ATP + Acetate + CoA <=> ADP + Acetyl-CoA + Orthophosphate (R00229, EC 6.2.1.13). Catalysed by acetate---CoA ligase (ADP-forming): C4K32_2705.
  Acetate <=> Acetyl adenylate. ATP + Acetate <=> Diphosphate + Acetyl adenylate (R00316, EC 6.2.1.1). Catalysed by acetyl-CoA synthetase: C4K32_3068, C4K32_4702, C4K32_5352.
  Acetyl adenylate <=> Acetyl-CoA. Acetyl adenylate + CoA <=> AMP + Acetyl-CoA (R00236, EC 6.2.1.1). Catalysed by acetyl-CoA synthetase: C4K32_3068, C4K32_4702, C4K32_5352.
  Acetaldehyde <=> Acetate. Acetaldehyde + NAD+ + H2O <=> Acetate + NADH + H+ (R00710, EC 1.2.1.3). Catalysed by aldehyde dehydrogenase (NAD+): C4K32_2623, C4K32_2708.
  Acetaldehyde <=> Acetate. Acetaldehyde + NADP+ + H2O <=> Acetate + NADPH + H+ (R00711, EC 1.2.1.-). Catalysed by aldehyde dehydrogenase: C4K32_5548.
  Acetaldehyde <=> Phosphonoacetaldehyde. Phosphonoacetaldehyde + H2O <=> Acetaldehyde + Orthophosphate (R00747, EC 3.11.1.1). Catalysed by phosphonoacetaldehyde hydrolase: C4K32_4051.
  D-Ribose 1,5-bisphosphate <=> 5-Phospho-alpha-D-ribose 1-diphosphate. D-Ribose 1,5-bisphosphate + ATP <=> 5-Phospho-alpha-D-ribose 1-diphosphate + ADP (R06836, EC 2.7.4.23). Catalysed by ribose 1,5-bisphosphokinase: C4K32_4677.
  Pyruvate <=> Acetyl-CoA. Pyruvate + CoA + NAD+ <=> Acetyl-CoA + CO2 + NADH + H+ (R00209, EC 1.2.1.104). Catalysed by pyruvate dehydrogenase E1 component: C4K32_0514; dihydrolipoyl dehydrogenase: C4K32_1800, C4K32_2458, C4K32_6268; pyruvate dehydrogenase E2 component (dihydrolipoyllysine-residue acetyltransferase): C4K32_0513.
  Pyruvate <=> (R)-Lactate. (R)-Lactate + Acceptor <=> Pyruvate + Reduced acceptor (R00297, EC 1.1.99.6). Catalysed by D-lactate dehydrogenase: C4K32_0859.
  Pyruvate <=> (R)-Lactate. (R)-Lactate + NAD+ <=> Pyruvate + NADH + H+ (R00704, EC 1.1.1.28). Catalysed by D-lactate dehydrogenase: C4K32_4633.
  Pyruvate <=> L-Cysteine. L-Cysteine + H2O <=> Hydrogen sulfide + Pyruvate + Ammonia (R00782, EC 4.4.1.1). Catalysed by cystathionine gamma-lyase: C4K32_1811.
  L-Cystine <=> Thiocysteine. L-Cystine + H2O <=> Pyruvate + Ammonia + Thiocysteine (R02408, EC 4.4.1.1). Catalysed by cystathionine gamma-lyase: C4K32_1811.
  L-Cysteate <=> 3-Sulfopyruvate. L-Cysteate + 2-Oxoglutarate <=> 3-Sulfopyruvate + L-Glutamate (R02433, EC 2.6.1.1). Catalysed by aspartate aminotransferase: C4K32_1678.
  Pyruvate <=> Mercaptopyruvate. Mercaptopyruvate + Thioredoxin <=> Hydrogen sulfide + Pyruvate + Thioredoxin disulfide (R03105, EC 2.8.1.2). Catalysed by thiosulfate/3-mercaptopyruvate sulfurtransferase: C4K32_0561, C4K32_5943.
  L-Cysteine <=> D-Cysteine (R00903, EC 5.1.1.10). Catalysed by amino-acid racemase: C4K32_2898.
  D-Cysteine <=> Pyruvate. D-Cysteine + H2O <=> Hydrogen sulfide + Ammonia + Pyruvate (R01874, EC 4.4.1.15). Catalysed by D-cysteine desulfhydrase: C4K32_0274.
  3-Sulfinylpyruvate <=> 3-Sulfino-L-alanine. 3-Sulfino-L-alanine + 2-Oxoglutarate <=> 3-Sulfinylpyruvate + L-Glutamate (R02619, EC 2.6.1.1). Catalysed by aspartate aminotransferase: C4K32_1678.
  Mercaptopyruvate <=> L-Cysteine. L-Cysteine + 2-Oxoglutarate <=> Mercaptopyruvate + Glutamate (R00896, EC 2.6.1.1). Catalysed by aspartate aminotransferase: C4K32_1678.
  Phosphoenolpyruvate <=> Pyruvate. Nucleoside triphosphate + Pyruvate <=> NDP + Phosphoenolpyruvate (R02320, EC 2.7.1.40). Catalysed by pyruvate kinase: C4K32_1766, C4K32_4901.
  Oxaloacetate <=> L-Aspartate. L-Aspartate + H2O + Oxygen <=> Oxaloacetate + Ammonia + Hydrogen peroxide (R00357, EC 1.4.3.16). Catalysed by L-aspartate oxidase: C4K32_1519.
  Glyoxylate <=> Glycolate. Glycolate + NAD+ <=> Glyoxylate + NADH + H+ (R00717, EC 1.1.1.29). Catalysed by glycerate dehydrogenase: C4K32_5194.
  2-Oxoglutarate <=> Succinyl-CoA. 2-Oxoglutarate + CoA + NAD+ <=> Succinyl-CoA + CO2 + NADH + H+ (R08549, EC 1.2.1.105). Catalysed by 2-oxoglutarate dehydrogenase E1 component: C4K32_1798; dihydrolipoyl dehydrogenase: C4K32_1800, C4K32_2458, C4K32_6268; 2-oxoglutarate dehydrogenase E2 component (dihydrolipoamide succinyltransferase): C4K32_1799.
  D-Glutamate <=> D-Glutamine. D-Glutamine + H2O <=> D-Glutamate + Ammonia (R01579, EC 3.5.1.2, 3.5.1.38). Catalysed by glutaminase: C4K32_2958; glutamin-(asparagin-)ase: C4K32_2137.
  L-Glutamine <=> D-Glutamine (R00579, EC 5.1.1.10). Catalysed by amino-acid racemase: C4K32_2898.
  (3S)-Citramalyl-CoA <=> Itaconyl-CoA. (3S)-Citramalyl-CoA <=> Itaconyl-CoA + H2O (R02491, EC 4.2.1.56). Catalysed by itaconyl-CoA hydratase / mesaconyl-C4 CoA hydratase: C4K32_2597.
  (3S)-Citramalyl-CoA <=> (S)-2-Methylmalate. Succinyl-CoA + (S)-2-Methylmalate <=> Succinate + (3S)-Citramalyl-CoA (R03154, EC 2.8.3.22). Catalysed by itaconate CoA-transferase: C4K32_2600.
  Long-chain acyl-[acyl-carrier protein] <=> 5'-Methylthioadenosine. Acyl-[acyl-carrier protein] + S-Adenosyl-L-methionine <=> Acyl-carrier protein + 5'-Methylthioadenosine + N-Acyl-L-homoserine lactone (R08940, EC 2.3.1.184). Catalysed by acyl homoserine lactone synthase: C4K32_5257.
  5'-Methylthioadenosine <=> 5'-S-Methyl-5'-thioinosine. 5'-Methylthioadenosine + H2O <=> 5'-S-Methyl-5'-thioinosine + Ammonia (R09660, EC 3.5.4.31). Catalysed by 5-methylthioadenosine/S-adenosylhomocysteine deaminase: C4K32_4495.
  5'-S-Methyl-5'-thioinosine <=> S-Methyl-5-thio-D-ribose 1-phosphate. 5'-S-Methyl-5'-thioinosine + Orthophosphate <=> Hypoxanthine + S-Methyl-5-thio-D-ribose 1-phosphate (R09668, EC 2.4.2.44). Catalysed by 5'-methylthioinosine phosphorylase: C4K32_2046.
  Succinate semialdehyde <=> 2,4-Dihydroxyhept-2-enedioate. Succinate semialdehyde + Pyruvate <=> 2,4-Dihydroxyhept-2-enedioate (R01647, EC 4.1.2.52). Catalysed by 4-hydroxy-2-oxoheptanedioate aldolase: C4K32_3453.
  2-Methylpropanoyl-CoA <=> 2-Methylprop-2-enoyl-CoA. 2-Methylpropanoyl-CoA + Acceptor <=> 2-Methylprop-2-enoyl-CoA + Reduced acceptor (R02661, EC 1.3.8.1, 1.3.8.7). Catalysed by butyryl-CoA dehydrogenase: C4K32_3071; acyl-CoA dehydrogenase: C4K32_2598.
  2-Methylprop-2-enoyl-CoA <=> (S)-3-Hydroxyisobutyryl-CoA. 2-Methylprop-2-enoyl-CoA + H2O <=> (S)-3-Hydroxyisobutyryl-CoA (R04224, EC 4.2.1.17). Catalysed by enoyl-CoA hydratase: C4K32_0393, C4K32_2993, C4K32_3072; 3-hydroxyacyl-CoA dehydrogenase / enoyl-CoA hydratase / 3-hydroxybutyryl-CoA epimerase: C4K32_1921; 3-hydroxyacyl-CoA dehydrogenase / enoyl-CoA hydratase / 3-hydroxybutyryl-CoA epimerase / enoyl-CoA isomerase: C4K32_2036.
  (S)-Methylmalonate semialdehyde <=> Propanoyl-CoA. (S)-Methylmalonate semialdehyde + CoA + NAD+ <=> Propanoyl-CoA + CO2 + NADH + H+ (R00935, EC 1.2.1.27). Catalysed by malonate-semialdehyde dehydrogenase (acetylating) / methylmalonate-semialdehyde dehydrogenase: C4K32_0807, C4K32_2531.
  (S)-Methylmalonate semialdehyde <=> Methylmalonate. (S)-Methylmalonate semialdehyde + NAD+ + H2O <=> Methylmalonate + NADH + H+ (R03869, EC 1.2.1.3). Catalysed by aldehyde dehydrogenase (NAD+): C4K32_2623, C4K32_2708.
  (S)-Methylmalonate semialdehyde <=> L-3-Aminoisobutanoate. L-Alanine + (S)-Methylmalonate semialdehyde <=> Pyruvate + L-3-Aminoisobutanoate (R04187, EC 2.6.1.18). Catalysed by beta-alanine--pyruvate transaminase: C4K32_0791.
  (S)-Methylmalonate semialdehyde <=> L-3-Aminoisobutanoate. L-3-Aminoisobutanoate + 2-Oxoglutarate <=> (S)-Methylmalonate semialdehyde + L-Glutamate (R04188, EC 2.6.1.22). Catalysed by 4-aminobutyrate aminotransferase / (S)-3-amino-2-methylpropionate transaminase / 5-aminovalerate transaminase: C4K32_4995.
  2-Methylpropanoyl-CoA <=> [Dihydrolipoyllysine-residue (2-methylpropanoyl)transferase] S-(2-methylpropanoyl)dihydrolipoyllysine. 2-Methylpropanoyl-CoA + Enzyme N6-(dihydrolipoyl)lysine <=> CoA + [Dihydrolipoyllysine-residue (2-methylpropanoyl)transferase] S-(2-methylpropanoyl)dihydrolipoyllysine (R02662, EC 2.3.1.168). Catalysed by 2-oxoisovalerate dehydrogenase E2 component (dihydrolipoyl transacylase): C4K32_1059, C4K32_2459.
  Phenylpyruvate <=> 2-Hydroxyphenylacetate. Phenylpyruvate + Oxygen <=> 2-Hydroxyphenylacetate + CO2 (R01372, EC 1.13.11.27). Catalysed by 4-hydroxyphenylpyruvate dioxygenase: C4K32_3463.
  L-Phenylalanine <=> 2-Phenylacetamide. L-Phenylalanine + Oxygen <=> 2-Phenylacetamide + CO2 + H2O (R00690, EC 1.13.12.9). Catalysed by phenylalanine 2-monooxygenase: C4K32_4297.
  2-Phenylacetamide <=> Phenylacetic acid. 2-Phenylacetamide + H2O <=> Phenylacetic acid + Ammonia (R02540, EC 3.5.1.4). Catalysed by amidase: C4K32_1438.
  2,5-Dihydroxybenzoate <=> Maleylpyruvate. 2,5-Dihydroxybenzoate + Oxygen <=> Maleylpyruvate (R02656, EC 1.13.11.4). Catalysed by gentisate 1,2-dioxygenase: C4K32_3545.
  3-Fumarylpyruvate <=> Fumarate + Pyruvate. 3-Fumarylpyruvate + H2O <=> Fumarate + Pyruvate (R01085, EC 3.7.1.20). Catalysed by fumarylpyruvate hydrolase: C4K32_3544.
  L-Phenylalanine <=> N-Acetyl-L-phenylalanine. Acetyl-CoA + L-Phenylalanine <=> CoA + N-Acetyl-L-phenylalanine (R00693, EC 2.3.1.53). Catalysed by L-phenylalanine/L-methionine N-acetyltransferase: C4K32_2897.
  L-Phenylalanine <=> 2-Phenylacetamide. L-Phenylalanine + Oxygen <=> 2-Phenylacetamide + CO2 (R00698, EC 1.11.1.21). Catalysed by catalase-peroxidase: C4K32_4202.
  L-Phenylalanine <=> L-Tyrosine. Tetrahydrobiopterin + L-Phenylalanine + Oxygen <=> Dihydrobiopterin + L-Tyrosine + H2O (R01795, EC 1.14.16.1). Catalysed by phenylalanine-4-hydroxylase: C4K32_1680.
  L-Tyrosine + 3,4-Dihydroxy-L-phenylalanine <=> Dopaquinone. 3,4-Dihydroxy-L-phenylalanine + L-Tyrosine + Oxygen <=> Dopaquinone + 3,4-Dihydroxy-L-phenylalanine + H2O (R02078, EC 1.14.18.1). Catalysed by tyrosinase: C4K32_2614.
  4-Hydroxyphenylacetate <=> 3,4-Dihydroxyphenylacetate. 4-Hydroxyphenylacetate + Oxygen + NADH + H+ <=> 3,4-Dihydroxyphenylacetate + NAD+ + H2O (R02698, EC 1.14.14.9). Catalysed by 4-hydroxyphenylacetate 3-monooxygenase: C4K32_3430; flavin reductase (NADH): C4K32_3431.
  Mandelonitrile <=> Prunasin. Prunasin + H2O <=> Mandelonitrile + D-Glucose (R02558, EC 3.2.1.21). Catalysed by beta-glucosidase: C4K32_1442.
  Prunasin <=> Amygdalin. Prunasin + D-Glucose <=> Amygdalin + H2O (R02985, EC 3.2.1.21). Catalysed by beta-glucosidase: C4K32_1442.
  Quercetin <=> Isoquercitrin. Isoquercitrin + H2O <=> Quercetin + beta-D-Glucose (R13065, EC 3.2.1.21). Catalysed by beta-glucosidase: C4K32_1442.
  4-Coumaryl alcohol <=> p-Hydroxyphenyl lignin (R04007, EC 1.11.1.21). Catalysed by catalase-peroxidase: C4K32_4202.
  Coniferyl alcohol <=> Guaiacyl lignin (R02596, EC 1.11.1.21). Catalysed by catalase-peroxidase: C4K32_4202.
  Sinapyl alcohol <=> Syringyl lignin (R03919, EC 1.11.1.21). Catalysed by catalase-peroxidase: C4K32_4202.
  Itaconate <=> Itaconyl-CoA. ATP + Itaconate + CoA <=> ADP + Orthophosphate + Itaconyl-CoA (R02404, EC 6.2.1.5). Catalysed by succinyl-CoA synthetase alpha subunit: C4K32_1802; succinyl-CoA synthetase beta subunit: C4K32_1801.
  Itaconate <=> Itaconyl-CoA. Succinyl-CoA + Itaconate <=> Succinate + Itaconyl-CoA (R02407, EC 2.8.3.-). Catalysed by itaconate CoA-transferase: C4K32_2600.
  Glycerone phosphate <=> Methylglyoxal. Glycerone phosphate <=> Methylglyoxal + Orthophosphate (R01016, EC 4.2.3.3). Catalysed by methylglyoxal synthase: C4K32_4811.
  2-Deoxy-5-keto-D-gluconic acid 6-phosphate <=> 2-Deoxy-5-keto-D-gluconic acid. 2-Deoxy-5-keto-D-gluconic acid + ATP <=> 2-Deoxy-5-keto-D-gluconic acid 6-phosphate + ADP (R05661, EC 2.7.1.92). Catalysed by 5-dehydro-2-deoxygluconokinase: C4K32_2528.
  GTP <=> GMP. GTP + H2O <=> GMP + Diphosphate (R00426, EC 3.6.1.9). Catalysed by nucleoside triphosphate diphosphatase: C4K32_4626.
  GTP <=> Guanosine 3'-diphosphate 5'-triphosphate. ATP + GTP <=> AMP + Guanosine 3'-diphosphate 5'-triphosphate (R00429, EC 2.7.6.5). Catalysed by GTP pyrophosphokinase: C4K32_4627; GTP diphosphokinase / guanosine-3',5'-bis(diphosphate) 3'-diphosphatase: C4K32_6142.
  Guanosine 3',5'-bis(diphosphate) <=> GDP. Guanosine 3',5'-bis(diphosphate) + H2O <=> GDP + Diphosphate (R00336, EC 3.1.7.2). Catalysed by GTP diphosphokinase / guanosine-3',5'-bis(diphosphate) 3'-diphosphatase: C4K32_6142.
  GDP <=> GTP. GTP + Pyruvate <=> GDP + Phosphoenolpyruvate (R00430, EC 2.7.1.40). Catalysed by pyruvate kinase: C4K32_1766, C4K32_4901.
  GTP <=> 3',5'-Cyclic GMP. GTP <=> 3',5'-Cyclic GMP + Diphosphate (R00434, EC 4.6.1.1). Catalysed by adenylate cyclase, class 1: C4K32_6078.
  Guanine <=> GMP. GMP + Diphosphate <=> Guanine + 5-Phospho-alpha-D-ribose 1-diphosphate (R01229, EC 2.4.2.22, 2.4.2.8). Catalysed by hypoxanthine phosphoribosyltransferase: C4K32_5211; xanthine phosphoribosyltransferase: C4K32_6110.
  Xanthine <=> Xanthosine 5'-phosphate. Xanthosine 5'-phosphate + Diphosphate <=> Xanthine + 5-Phospho-alpha-D-ribose 1-diphosphate (R02142, EC 2.4.2.22, 2.4.2.8). Catalysed by hypoxanthine phosphoribosyltransferase: C4K32_5211; xanthine phosphoribosyltransferase: C4K32_6110.
  Xanthosine 5'-phosphate <=> Xanthosine. Xanthosine 5'-phosphate + H2O <=> Xanthosine + Orthophosphate (R02719, EC 3.1.3.5). Catalysed by 5'-nucleotidase: C4K32_4429; 5'/3'-nucleotidase: C4K32_1275.
  Xanthosine <=> Xanthine. Xanthosine + Orthophosphate <=> Xanthine + alpha-D-Ribose 1-phosphate (R02297, EC 2.4.2.1). Catalysed by purine/pyrimidine-nucleoside phosphorylase: C4K32_4373.
  dGTP <=> dGMP. dGTP + H2O <=> dGMP + Diphosphate (R01855, EC 3.6.1.-). Catalysed by XTP/dITP diphosphohydrolase: C4K32_5925.
  dGTP <=> Deoxyguanosine. dGTP + H2O <=> Deoxyguanosine + Triphosphate (R01856, EC 3.1.5.1). Catalysed by dGTPase: C4K32_4395.
  Deoxyguanosine <=> dGMP. dGMP + H2O <=> Deoxyguanosine + Orthophosphate (R01968, EC 3.1.3.5). Catalysed by 5'-nucleotidase: C4K32_4429; 5'/3'-nucleotidase: C4K32_1275.
  GTP <=> dGTP. GTP + Formate <=> dGTP + CO2 + H2O (R11633, EC 1.1.98.6). Catalysed by ribonucleoside-triphosphate reductase (formate): C4K32_3560.
  Dihydrofolate <=> Folate. Dihydrofolate + NAD+ <=> Folate + NADH + H+ (R02235, EC 1.5.1.3). Catalysed by dihydrofolate reductase: C4K32_5958.
  Folate <=> Tetrahydrofolate. Tetrahydrofolate + 2 NAD+ <=> Folate + 2 NADH + 2 H+ (R00937, EC 1.5.1.3). Catalysed by dihydrofolate reductase: C4K32_5958.
  Folinic acid <=> 5,10-Methenyltetrahydrofolate. ATP + Folinic acid + H+ <=> ADP + Orthophosphate + 5,10-Methenyltetrahydrofolate (R02301, EC 6.3.3.2). Catalysed by 5-formyltetrahydrofolate cyclo-ligase: C4K32_6034.
  Folate <=> Tetrahydrofolate. Tetrahydrofolate + 2 NADP+ <=> Folate + 2 NADPH + 2 H+ (R00940, EC 1.5.1.3). Catalysed by dihydrofolate reductase: C4K32_5958.
  Dihydrofolate <=> Folate. Dihydrofolate + NADP+ <=> Folate + NADPH + H+ (R02236, EC 1.5.1.3). Catalysed by dihydrofolate reductase: C4K32_5958.
  Thiosulfate <=> Sulfite. Thiosulfate + Cyanide ion <=> Sulfite + Thiocyanate (R01931, EC 2.8.1.1). Catalysed by thiosulfate/3-mercaptopyruvate sulfurtransferase: C4K32_0561, C4K32_5943; thiosulfate sulfurtransferase: C4K32_5705.
  P1,P4-Bis(5'-adenosyl)tetraphosphate <=> ADP. P1,P4-Bis(5'-adenosyl)tetraphosphate + H2O <=> 2 ADP (R00125, EC 3.6.1.41). Catalysed by bis(5'-nucleosyl)-tetraphosphatase (symmetrical): C4K32_5704.
  AMP <=> Adenine. AMP + H2O <=> Adenine + D-Ribose 5-phosphate (R00182, EC 3.2.2.4). Catalysed by AMP nucleosidase: C4K32_5502; pyrimidine/purine-5'-nucleotide nucleosidase: C4K32_2402.
  Adenosine <=> Adenine. Adenosine + Orthophosphate <=> Adenine + alpha-D-Ribose 1-phosphate (R01561, EC 2.4.2.1). Catalysed by purine/pyrimidine-nucleoside phosphorylase: C4K32_4373.
  AMP <=> Adenine. AMP + Diphosphate <=> Adenine + 5-Phospho-alpha-D-ribose 1-diphosphate (R00190, EC 2.4.2.7). Catalysed by adenine phosphoribosyltransferase: C4K32_2002.
  ATP <=> AMP. ATP + H2O <=> AMP + Diphosphate (R00087, EC 3.6.1.9). Catalysed by nucleoside triphosphate diphosphatase: C4K32_4626.
  ATP <=> 3',5'-Cyclic AMP. ATP <=> 3',5'-Cyclic AMP + Diphosphate (R00089, EC 4.6.1.1). Catalysed by adenylate cyclase, class 1: C4K32_6078.
  3',5'-Cyclic AMP <=> AMP. 3',5'-Cyclic AMP + H2O <=> AMP (R00191, EC 3.1.4.53). Catalysed by 3',5'-cyclic-AMP phosphodiesterase: C4K32_0550.
  dATP <=> dADP. dATP + Pyruvate <=> dADP + Phosphoenolpyruvate (R01138, EC 2.7.1.40). Catalysed by pyruvate kinase: C4K32_1766, C4K32_4901.
  dADP <=> dAMP. ATP + dAMP <=> ADP + dADP (R01547, EC 2.7.4.3). Catalysed by adenylate kinase: C4K32_1218.
  dAMP <=> Deoxyadenosine. dAMP + H2O <=> Deoxyadenosine + Orthophosphate (R02088, EC 3.1.3.5). Catalysed by 5'-nucleotidase: C4K32_4429; 5'/3'-nucleotidase: C4K32_1275.
  ATP <=> dATP. ATP + Formate <=> dATP + CO2 + H2O (R11634, EC 1.1.98.6). Catalysed by ribonucleoside-triphosphate reductase (formate): C4K32_3560.
  Dimethyl sulfone <=> Methanesulfonic acid. Dimethyl sulfone + 2 Reduced FMN + 2 Oxygen <=> Methanesulfonic acid + Formaldehyde + 2 FMN + 2 H2O (R10203, EC 1.14.14.35). Catalysed by dimethylsulfone monooxygenase: C4K32_3403.
  L-Methionine <=> L-Methionine S-oxide. L-Methionine + Thioredoxin disulfide + H2O <=> L-Methionine S-oxide + Thioredoxin (R02025, EC 1.8.4.14). Catalysed by L-methionine (R)-S-oxide reductase: C4K32_4401.
  Cob(I)yrinate a,c diamide <=> Adenosyl cobyrinate a,c diamide. Cob(I)yrinate a,c diamide + ATP <=> Adenosyl cobyrinate a,c diamide + Triphosphate (R05220, EC 2.5.1.17). Catalysed by cob(I)alamin adenosyltransferase: C4K32_4878; cob(I)alamin adenosyltransferase: C4K32_4612.
  1-(5'-Phosphoribosyl)-5-amino-4-imidazolecarboxamide <=> 5-Amino-4-imidazolecarboxyamide. 1-(5'-Phosphoribosyl)-5-amino-4-imidazolecarboxamide + Diphosphate <=> 5-Amino-4-imidazolecarboxyamide + 5-Phospho-alpha-D-ribose 1-diphosphate (R04378, EC 2.4.2.7). Catalysed by adenine phosphoribosyltransferase: C4K32_2002.
  Hypoxanthine <=> Adenine. Adenine + H2O <=> Hypoxanthine + Ammonia (R01244, EC 3.5.4.2). Catalysed by adenine deaminase: C4K32_0776.
  IMP <=> Hypoxanthine. IMP + Diphosphate <=> Hypoxanthine + 5-Phospho-alpha-D-ribose 1-diphosphate (R01132, EC 2.4.2.8). Catalysed by hypoxanthine phosphoribosyltransferase: C4K32_5211.
  Dimethylallyl diphosphate <=> tRNA containing 6-isopentenyladenosine. Dimethylallyl diphosphate + tRNA adenine <=> Diphosphate + tRNA containing 6-isopentenyladenosine (R01122, EC 2.5.1.75). Catalysed by tRNA dimethylallyltransferase: C4K32_0574.
  3-Methyl-2-oxobutanoic acid <=> L-Valine. L-Valine + Pyruvate <=> 3-Methyl-2-oxobutanoic acid + L-Alanine (R01215, EC 2.6.1.66). Catalysed by alanine-synthesizing transaminase: C4K32_4407.
  3-Methyl-2-oxobutanoic acid <=> L-Valine. L-Valine + H2O + NAD+ <=> 3-Methyl-2-oxobutanoic acid + Ammonia + NADH + H+ (R01434, EC 1.4.1.9). Catalysed by leucine dehydrogenase: C4K32_1056.
  3-Methyl-2-oxobutanoic acid <=> [Dihydrolipoyllysine-residue (2-methylpropanoyl)transferase] S-(2-methylpropanoyl)dihydrolipoyllysine. 3-Methyl-2-oxobutanoic acid + Enzyme N6-(lipoyl)lysine <=> [Dihydrolipoyllysine-residue (2-methylpropanoyl)transferase] S-(2-methylpropanoyl)dihydrolipoyllysine + CO2 (R01701, EC 1.2.4.4). Catalysed by 2-oxoisovalerate dehydrogenase E1 component subunit beta: C4K32_1058, C4K32_2460.
  2-Oxobutanoate <=> 2-(alpha-Hydroxypropyl)thiamine diphosphate. 2-Oxobutanoate + Thiamin diphosphate <=> 2-(alpha-Hydroxypropyl)thiamine diphosphate + CO2 (R10996, EC 1.2.4.4). Catalysed by 2-oxoisovalerate dehydrogenase E1 component subunit beta: C4K32_1058, C4K32_2460.
  2-(alpha-Hydroxypropyl)thiamine diphosphate <=> Enzyme N6-(S-propyldihydrolipoyl)lysine. 2-(alpha-Hydroxypropyl)thiamine diphosphate + Enzyme N6-(lipoyl)lysine <=> Enzyme N6-(S-propyldihydrolipoyl)lysine + Thiamin diphosphate (R10997, EC 1.2.4.4). Catalysed by 2-oxoisovalerate dehydrogenase E1 component subunit beta: C4K32_1058, C4K32_2460.
  (S)-3-Methyl-2-oxopentanoic acid <=> L-Isoleucine. L-Isoleucine + NAD+ + H2O <=> (S)-3-Methyl-2-oxopentanoic acid + Ammonia + NADH + H+ (R02196, EC 1.4.1.9). Catalysed by leucine dehydrogenase: C4K32_1056.
  (S)-3-Methyl-2-oxopentanoic acid <=> [Dihydrolipoyllysine-residue (2-methylpropanoyl)transferase] S-(2-methylbutanoyl)dihydrolipoyllysine. (S)-3-Methyl-2-oxopentanoic acid + Enzyme N6-(lipoyl)lysine <=> [Dihydrolipoyllysine-residue (2-methylpropanoyl)transferase] S-(2-methylbutanoyl)dihydrolipoyllysine + CO2 (R04225, EC 1.2.4.4). Catalysed by 2-oxoisovalerate dehydrogenase E1 component subunit beta: C4K32_1058, C4K32_2460.
  (S)-2-Methylbutanoyl-CoA <=> [Dihydrolipoyllysine-residue (2-methylpropanoyl)transferase] S-(2-methylbutanoyl)dihydrolipoyllysine. (S)-2-Methylbutanoyl-CoA + Enzyme N6-(dihydrolipoyl)lysine <=> CoA + [Dihydrolipoyllysine-residue (2-methylpropanoyl)transferase] S-(2-methylbutanoyl)dihydrolipoyllysine (R03174, EC 2.3.1.168). Catalysed by 2-oxoisovalerate dehydrogenase E2 component (dihydrolipoyl transacylase): C4K32_1059, C4K32_2459.
  D-Fructose <=> D-Fructose 6-phosphate. ATP + D-Fructose <=> ADP + D-Fructose 6-phosphate (R00760, EC 2.7.1.4). Catalysed by fructokinase: C4K32_3058.
  D-Fructose 1-phosphate <=> Glycerone phosphate. D-Fructose 1-phosphate <=> Glycerone phosphate + D-Glyceraldehyde (R02568, EC 4.1.2.13). Catalysed by fructose-bisphosphate aldolase, class II: C4K32_5861.
  D-Fructose 1-phosphate <=> D-Fructose 1,6-bisphosphate. ATP + D-Fructose 1-phosphate <=> ADP + D-Fructose 1,6-bisphosphate (R13203, EC 2.7.1.56). Catalysed by 1-phosphofructokinase: C4K32_0934.
  D-Fructose <=> D-Fructose 1-phosphate. Protein N(pi)-phospho-L-histidine + D-Fructose <=> Protein histidine + D-Fructose 1-phosphate (R03232, EC 2.7.1.202). Catalysed by fructose PTS system EIIBC or EIIC component: C4K32_0935.
  beta-D-Glucose <=> beta-D-Glucose 6-phosphate. ATP + beta-D-Glucose <=> ADP + beta-D-Glucose 6-phosphate (R01600, EC 2.7.1.2). Catalysed by glucokinase: C4K32_4808.
  CTP <=> CMP. CTP + H2O <=> CMP + Diphosphate (R00515, EC 3.6.1.9, 3.6.1.-). Catalysed by nucleoside triphosphate diphosphatase: C4K32_4626; nucleoside triphosphate pyrophosphatase: C4K32_0983.
  CMP <=> Cytosine. CMP + H2O <=> Cytosine + D-Ribose 5-phosphate (R00510, EC 3.2.2.10). Catalysed by pyrimidine/purine-5'-nucleotide nucleosidase: C4K32_2402.
  CMP <=> Cytidine. CMP + H2O <=> Cytidine + Orthophosphate (R00511, EC 3.1.3.5). Catalysed by 5'-nucleotidase: C4K32_4429; 5'/3'-nucleotidase: C4K32_1275.
  Uracil <=> Cytosine. Cytosine + H2O <=> Uracil + Ammonia (R00974, EC 3.5.4.1). Catalysed by cytosine/creatinine deaminase: C4K32_4110.
  Cytidine <=> Cytosine. Cytidine + Orthophosphate <=> Cytosine + alpha-D-Ribose 1-phosphate (R02296, EC 2.4.2.2). Catalysed by purine/pyrimidine-nucleoside phosphorylase: C4K32_4373.
  CDP <=> CMP. ATP + CMP <=> ADP + CDP (R00512, EC 2.7.4.25). Catalysed by CMP/dCMP kinase: C4K32_4488.
  dCTP <=> dUTP. dCTP + H2O <=> dUTP + Ammonia (R02325, EC 3.5.4.13). Catalysed by dCTP deaminase: C4K32_1356.
  dUDP <=> dUMP. ATP + dUMP <=> ADP + dUDP (R02098, EC 2.7.4.9). Catalysed by dTMP kinase: C4K32_1886.
  dUTP <=> UTP. UTP + Formate <=> dUTP + CO2 + H2O (R11635, EC 1.1.98.6). Catalysed by ribonucleoside-triphosphate reductase (formate): C4K32_3560.
  CTP <=> dCTP. CTP + Formate <=> dCTP + CO2 + H2O (R11636, EC 1.1.98.6). Catalysed by ribonucleoside-triphosphate reductase (formate): C4K32_3560.
  L-Serine <=> D-Serine (R00589, EC 5.1.1.10). Catalysed by amino-acid racemase: C4K32_2898.
  D-Serine <=> Pyruvate. D-Serine <=> Pyruvate + Ammonia (R00221, EC 4.3.1.18). Catalysed by D-serine dehydratase: C4K32_2365.
  L-Serine <=> Dehydroalanine. L-Serine <=> Dehydroalanine + H2O (R00590, EC 4.3.1.17). Catalysed by L-serine/L-threonine ammonia-lyase: C4K32_2766.
  L-Serine <=> L-Cysteine. L-Serine + Hydrogen sulfide <=> L-Cysteine + H2O (R00891, EC 4.2.1.22). Catalysed by cystathionine beta-synthase: C4K32_1812.
  L-Serine <=> 5,10-Methylenetetrahydromethanopterin. L-Serine + 5,6,7,8-Tetrahydromethanopterin <=> 5,10-Methylenetetrahydromethanopterin + Glycine + H2O (R09099, EC 2.1.2.1). Catalysed by glycine hydroxymethyltransferase: C4K32_3169.
  D-Glycerate <=> 2-Hydroxy-3-oxopropanoate. D-Glycerate + NAD+ <=> 2-Hydroxy-3-oxopropanoate + NADH + H+ (R01745, EC 1.1.1.60). Catalysed by 2-hydroxy-3-oxopropionate reductase: C4K32_1768.
  D-Glycerate <=> 2-Hydroxy-3-oxopropanoate. D-Glycerate + NADP+ <=> 2-Hydroxy-3-oxopropanoate + NADPH + H+ (R01747, EC 1.1.1.60). Catalysed by 2-hydroxy-3-oxopropionate reductase: C4K32_1768.
  N-Acetyl-D-glucosamine <=> N-Acetyl-alpha-D-glucosamine 1-phosphate. N-Acetyl-D-glucosamine + ATP <=> N-Acetyl-alpha-D-glucosamine 1-phosphate + ADP (R08968, EC 2.7.1.162, 2.7.1.-). Catalysed by N-acetylmuramate 1-kinase: C4K32_5698.
  Chitobiose <=> N-Acetyl-D-glucosamine. Chitobiose + H2O <=> 2 N-Acetyl-D-glucosamine (R00022, EC 3.2.1.52). Catalysed by beta-N-acetylhexosaminidase: C4K32_2045.
  Uroporphyrinogen I <=> Coproporphyrinogen I. Uroporphyrinogen I <=> Coproporphyrinogen I + 4 CO2 (R04972, EC 4.1.1.37). Catalysed by uroporphyrinogen decarboxylase: C4K32_0468.
  Protoporphyrin <=> Magnesium protoporphyrin. ATP + Protoporphyrin + Magnesium cation + H2O <=> ADP + Orthophosphate + Magnesium protoporphyrin + 2 H+ (R03877, EC 6.6.1.1). Catalysed by magnesium chelatase subunit I: C4K32_3795.
  Heme <=> Heme O. Heme + H2O + trans,trans-Farnesyl diphosphate <=> Heme O + Diphosphate (R07411, EC 2.5.1.141). Catalysed by heme o synthase: C4K32_0069.
  Heme O <=> Heme A. Heme O + H2O + 2 Acceptor <=> Heme A + 2 Reduced acceptor (R07412, EC 1.17.99.9). Catalysed by heme a synthase: C4K32_0068.
  Hydroxyproline <=> L-1-Pyrroline-3-hydroxy-5-carboxylate. Hydroxyproline + NAD+ <=> L-1-Pyrroline-3-hydroxy-5-carboxylate + NADH + H+ (R03291, EC 1.5.1.2). Catalysed by pyrroline-5-carboxylate reductase: C4K32_5919.
  Hydroxyproline <=> L-1-Pyrroline-3-hydroxy-5-carboxylate. Hydroxyproline + NADP+ <=> L-1-Pyrroline-3-hydroxy-5-carboxylate + NADPH + H+ (R03293, EC 1.5.1.2). Catalysed by pyrroline-5-carboxylate reductase: C4K32_5919.
  alpha-D-Ribose 1-phosphate <=> D-Ribose 5-phosphate (R01057, EC 5.4.2.2). Catalysed by phosphoglucomutase: C4K32_3358; phosphomannomutase / phosphoglucomutase: C4K32_6133.
  UMP <=> UTP. UTP + H2O <=> UMP + Diphosphate (R00662, EC 3.6.1.9, 3.6.1.-). Catalysed by nucleoside triphosphate diphosphatase: C4K32_4626; nucleoside triphosphate pyrophosphatase: C4K32_0983; UTP pyrophosphatase: C4K32_5858.
  UMP <=> Uridine. UMP + H2O <=> Uridine + Orthophosphate (R00963, EC 3.1.3.5). Catalysed by 5'-nucleotidase: C4K32_4429; 5'/3'-nucleotidase: C4K32_1275.
  UMP <=> Uracil. UMP + Diphosphate <=> Uracil + 5-Phospho-alpha-D-ribose 1-diphosphate (R00966, EC 2.4.2.9). Catalysed by uracil phosphoribosyltransferase: C4K32_5212; pyrimidine operon attenuation protein / uracil phosphoribosyltransferase: C4K32_5912.
  UMP <=> Uracil. UMP + H2O <=> Uracil + D-Ribose 5-phosphate (R12955, EC 3.2.2.10). Catalysed by pyrimidine/purine-5'-nucleotide nucleosidase: C4K32_2402.
  Riboflavin <=> FMN. FMN + H2O <=> Riboflavin + Orthophosphate (R00548, EC 3.1.3.102, 3.1.3.2). Catalysed by acid phosphatase (class A): C4K32_4705; FMN hydrolase / 5-amino-6-(5-phospho-D-ribitylamino)uracil phosphatase: C4K32_6087.
  Thiamin diphosphate <=> Thiamin monophosphate. Thiamin diphosphate + H2O <=> Thiamin monophosphate + Orthophosphate (R00615, EC 3.6.1.-). Catalysed by ribosome biogenesis GTPase / thiamine phosphate phosphatase: C4K32_0566.
  Thiamin diphosphate <=> Thiamin triphosphate. Thiamin diphosphate + ADP <=> Thiamin triphosphate + AMP (R11319, EC 2.7.4.3). Catalysed by adenylate kinase: C4K32_1218.
  1-Phosphatidyl-D-myo-inositol <=> Inositol 1-phosphate. 1-Phosphatidyl-D-myo-inositol + H2O <=> Inositol 1-phosphate + 1,2-Diacyl-sn-glycerol (R03332, EC 3.1.4.3). Catalysed by phospholipase C: C4K32_3271.
  Inositol 1-phosphate <=> myo-Inositol. Inositol 1-phosphate + H2O <=> myo-Inositol + Orthophosphate (R01185, EC 3.1.3.25). Catalysed by myo-inositol-1(or 4)-monophosphatase: C4K32_5079.
  myo-Inositol <=> 2,4,6/3,5-Pentahydroxycyclohexanone. myo-Inositol + NAD+ <=> 2,4,6/3,5-Pentahydroxycyclohexanone + NADH + H+ (R01183, EC 1.1.1.18). Catalysed by myo-inositol 2-dehydrogenase / D-chiro-inositol 1-dehydrogenase: C4K32_2534.
  2,4,6/3,5-Pentahydroxycyclohexanone <=> 3D-3,5/4-Trihydroxycyclohexane-1,2-dione. 2,4,6/3,5-Pentahydroxycyclohexanone <=> 3D-3,5/4-Trihydroxycyclohexane-1,2-dione + H2O (R02782, EC 4.2.1.44). Catalysed by inosose dehydratase: C4K32_2529.
  Triacylated phosphatidyl-myo-inositol dimannoside <=> Triacylated phosphatidyl-myo-inositol trimannoside. GDP-D-mannose + Triacylated phosphatidyl-myo-inositol dimannoside <=> GDP + Triacylated phosphatidyl-myo-inositol trimannoside (R11994, EC 2.4.1.-). Catalysed by alpha-1,6-mannosyltransferase: C4K32_4887.
  4-Hydroxybenzoate <=> 3,4-Dihydroxybenzoate. 4-Hydroxybenzoate + Oxygen + NADPH + H+ <=> 3,4-Dihydroxybenzoate + NADP+ + H2O (R01298, EC 1.14.13.2). Catalysed by p-hydroxybenzoate 3-monooxygenase: C4K32_4925.
  2-Polyprenyl-6-methoxyphenol <=> 2-Polyprenyl-6-methoxy-1,4-benzoquinone. 2-Polyprenyl-6-methoxyphenol + Oxygen <=> 2-Polyprenyl-6-methoxy-1,4-benzoquinone + H2O (R08773, EC 1.14.13.-). Catalysed by 2-octaprenyl-6-methoxyphenol hydroxylase: C4K32_6029.
  2-Polyprenyl-6-methoxy-1,4-benzoquinone <=> 2-Polyprenyl-3-methyl-6-methoxy-1,4-benzoquinone. 2-Polyprenyl-6-methoxy-1,4-benzoquinone + S-Adenosyl-L-methionine <=> 2-Polyprenyl-3-methyl-6-methoxy-1,4-benzoquinone + S-Adenosyl-L-homocysteine (R08774). Catalysed by demethylmenaquinone methyltransferase / 2-methoxy-6-polyprenyl-1,4-benzoquinol methylase: C4K32_0439.

The pathway described above: Metabolic pathways - Pseudomonas chlororaphis subsp. piscium
KEGG pathway pchp01100
